One subsystem of Automatically generated model for Zebrafish-Skin-wt - Zebrafish-Skin-wt (SimonLammmm/ad-pd-retinoid), a genome-scale metabolic model of an organism or community that the file does not name: 4 reactions.
The model file names no subsystems; reactions are grouped by the subsystem or pathway that their identifiers have in BiGG, VMH, KEGG or MetaCyc, so a group may be only a fragment of its pathway.

1. Pyridoxamine-5'-phosphate:oxygen oxidoreductase (deaminating) [cytosol], EC 1.4.3.5
   H2O + O2 + Pyridoxamine 5'-phosphate -> Ammonia + Pyridoxal 5'-phosphate + Hydrogen peroxide  (cytoplasm)

2. Pyridoxine 5-phosphate:oxygen oxidoreductase [cytosol], EC 1.4.3.5
   O2 + Pyridoxine 5'-phosphate -> Pyridoxal 5'-phosphate + Hydrogen peroxide  (cytoplasm)

3. Pyridoxamine:oxygen oxidoreductase (deaminating) [cytosol], EC 1.4.3.5
   H2O + O2 + Pyridoxamine <-> Ammonia + Hydrogen peroxide + Pyridoxal  (cytoplasm)

4. Pyridoxine:oxygen oxidoreductase (deaminating) [cytosol], EC 1.4.3.5
   O2 + Pyridoxine <-> Hydrogen peroxide + Pyridoxal  (cytoplasm)

Subsystem: Vitamin B6 metabolism